A KEGG organism pathway
Organism: Wolbachia endosymbiont of Zygogramma bicolorata (Prokaryotes > Bacteria > Alphaproteobacteria > Wolbachia)
Projected from a reference pathway through KEGG orthologs, so not all of it need apply to this organism.
Only part of this genome's gene assignments is listed here.

Genes
* pnp (WKH12_03930): polyribonucleotide nucleotidyltransferase [K00962; EC 2.7.7.8]
* ruvC (WKH12_01600): crossover junction endodeoxyribonuclease RuvC [K01159; EC 3.1.21.10]
* dnaE (WKH12_05115): DNA polymerase III subunit alpha [K02337; EC 2.7.7.7]
* dnaN (WKH12_04555): DNA polymerase III subunit beta [K02338; EC 2.7.7.7]
* dnaQ (WKH12_01045): DNA polymerase III subunit epsilon [K02342; EC 2.7.7.7]
* dnaX (WKH12_03355): DNA polymerase III subunit gamma/tau [K02343; EC 2.7.7.7]
* recA (WKH12_04565): recombination protein RecA [K03553]
* recO (WKH12_05445): DNA repair protein RecO (recombination protein O) [K03584]
* recG (WKH12_03745): ATP-dependent DNA helicase RecG [K03655; EC 5.6.2.4]
* priA (WKH12_04060): primosomal protein N' (replication factor Y) (superfamily II helicase) [K04066; EC 5.6.2.4]
* recJ (WKH12_03885): single-stranded-DNA-specific exonuclease [K07462; EC 3.1.-.-]

Name of this pathway: Homologous recombination - Wolbachia endosymbiont of Zygogramma bicolorata
KEGG pathway wenz03440
Class: Genetic Information Processing > Replication and repair
